filtered-Reactions.tbl (DriesClose/Validation-PaRMMoSaHN): icosapentaenoate biosynthesis III (8-desaturase, mammals)
Organism: an organism or community that the file does not name
33 reactions.

- ATP + CoA + Butyrate => PPi + H+ + AMP + Butyryl-CoA in the cytosol. Butanoate:CoA ligase (AMP-forming) (EC 6.2.1.3), no gene assigned.
- ATP + CoA + Palmitate => PPi + H+ + AMP + Palmitoyl-CoA in the cytosol. Palmitate:CoA ligase (AMP-forming) (EC 6.2.1.3), no gene assigned.
- ATP + CoA + fa1 => PPi + AMP + fa1coa in the cytosol. FACOAL140(ISO) (EC 6.2.1.3), no gene assigned.
- ATP + CoA + fa4 => PPi + AMP + fa4coa in the cytosol. FACOAL150(anteiso) (EC 6.2.1.3), no gene assigned.
- ATP + CoA + fa3 => PPi + AMP + fa3coa in the cytosol. FACOAL150(ISO) (EC 6.2.1.3), no gene assigned.
- ATP + CoA + fa6 => PPi + AMP + fa6coa in the cytosol. FACOAL160(ISO) (EC 6.2.1.3), no gene assigned.
- ATP + CoA + fa12 => PPi + AMP + fa12coa in the cytosol. FACOAL170(anteiso) (EC 6.2.1.3), no gene assigned.
- ATP + CoA + fa11 => PPi + AMP + fa11coa in the cytosol. FACOAL170(ISO) (EC 6.2.1.3), no gene assigned.
- ATP + CoA + Myristic acid => PPi + H+ + AMP + Myristoyl-CoA in the cytosol. acyl-coenzyme A ligase (EC 6.2.1.3), no gene assigned.
- ATP [cytosol] + CoA [cytosol] + H+ [extracellular space] + Decanoate [extracellular space] => PPi [cytosol] + 2 H+ [cytosol] + AMP [cytosol] + Decanoyl-CoA [cytosol]. fatty-acid-CoA ligase (decanoate transport via vectoral Co-A coupling) (EC 6.2.1.3), no gene assigned.
- ATP [cytosol] + CoA [cytosol] + H+ [extracellular space] + ddca [extracellular space] => PPi [cytosol] + 2 H+ [cytosol] + AMP [cytosol] + Lauroyl-CoA [cytosol]. fatty-acid-CoA ligase (dodecanoate transport via vectoral Co-A coupling) (EC 6.2.1.3), no gene assigned.
- ATP [cytosol] + CoA [cytosol] + H+ [extracellular space] + Myristic acid [extracellular space] => PPi [cytosol] + 2 H+ [cytosol] + AMP [cytosol] + Myristoyl-CoA [cytosol]. fatty-acid-CoA ligase (tetradecanoate transport via vectoral Co-A coupling) (EC 6.2.1.3), no gene assigned.
- ATP [cytosol] + CoA [cytosol] + H+ [extracellular space] + tetradecenoate [extracellular space] => PPi [cytosol] + H+ [cytosol] + AMP [cytosol] + Tetradecenoyl-CoA [cytosol]. fatty-acid-CoA ligase (tetradecenoate transport via vectoral Co-A coupling) (EC 6.2.1.3), no gene assigned.
- ATP [cytosol] + CoA [cytosol] + H+ [extracellular space] + Palmitate [extracellular space] => PPi [cytosol] + 2 H+ [cytosol] + AMP [cytosol] + Palmitoyl-CoA [cytosol]. fatty-acid-CoA ligase (hexadecanoate transport via vectoral Co-A coupling) (EC 6.2.1.3), no gene assigned.
- ATP [cytosol] + CoA [cytosol] + H+ [extracellular space] + hexadecenoate [extracellular space] => PPi [cytosol] + H+ [cytosol] + AMP [cytosol] + Hexadecenoyl-CoA [cytosol]. fatty-acid-CoA ligase (hexadecenoate transport via vectoral Co-A coupling) (EC 6.2.1.3), no gene assigned.
- ATP [cytosol] + CoA [cytosol] + H+ [extracellular space] + ocdca [extracellular space] => PPi [cytosol] + 2 H+ [cytosol] + AMP [cytosol] + strcoa [cytosol]. fatty-acid-CoA ligase (octadecanoate transport via vectoral Co-A coupling) (EC 6.2.1.3), no gene assigned.
- ATP [cytosol] + CoA [cytosol] + H+ [extracellular space] + octadecenoate [extracellular space] => PPi [cytosol] + H+ [cytosol] + AMP [cytosol] + Octadecenoyl-CoA [cytosol]. fatty-acid-CoA ligase (octadecenoate transport via vectoral Co-A coupling) (EC 6.2.1.3), no gene assigned.
- ATP [cytosol] + CoA [cytosol] + H+ [extracellular space] + Hexanoate [extracellular space] => PPi [cytosol] + 2 H+ [cytosol] + AMP [cytosol] + Hexanoyl-CoA [cytosol]. fatty-acid-CoA ligase (hexanoate transport via vectoral Co-A coupling) (EC 6.2.1.3), no gene assigned.
- ATP [cytosol] + CoA [cytosol] + H+ [extracellular space] + octanoate [extracellular space] => PPi [cytosol] + 2 H+ [cytosol] + AMP [cytosol] + Octanoyl-CoA [cytosol]. fatty-acid-CoA ligase (octanoate transport via vectoral Co-A coupling) (EC 6.2.1.3), no gene assigned.
- ATP + CoA + octanoate => PPi + H+ + AMP + Octanoyl-CoA in the cytosol. octanoyl-CoA ligase (EC 6.2.1.3), no gene assigned.
- ATP + CoA + octadecynoate => PPi + AMP + Octadecynoyl-CoA in the cytosol. fatty-acid--CoA ligase (octadecynoate) (EC 6.2.1.3), no gene assigned.
- ATP + CoA + ocdca => PPi + H+ + AMP + strcoa in the cytosol. acyl-coenzyme A ligase (EC 6.2.1.3), no gene assigned.
- ATP + CoA + ddca => PPi + H+ + AMP + Lauroyl-CoA in the cytosol. acyl-coenzyme A ligase (EC 6.2.1.3), no gene assigned.
- ATP + CoA + Decanoate => PPi + H+ + AMP + Decanoyl-CoA in the cytosol. fatty-acid--CoA ligase (decanoate), peroxisomal (EC 6.2.1.3), no gene assigned.
- ATP + CoA + Fatty acid (Iso-C16:1) <=> PPi + H+ + AMP + Iso-C16:1 CoA in the cytosol. fatty-acid--CoA ligase (Iso-C16:1) (EC 6.2.1.3), no gene assigned.
- ATP + CoA + Fatty acid (Anteiso-C17:1) <=> PPi + H+ + AMP + Anteiso-C17:1 CoA in the cytosol. fatty-acid--CoA ligase (anteiso-C17:1) (EC 6.2.1.3), no gene assigned.
- ATP + CoA + Fatty acid (Iso-C17:1) <=> PPi + H+ + AMP + Iso-C17:1 CoA in the cytosol. fatty-acid--CoA ligase (Iso-C17:1) (EC 6.2.1.3), no gene assigned.
- ATP + CoA + fa1 => PPi + AMP + Iso-C14:0 CoA in the cytosol. fatty-acid--CoA ligase (Iso-C14:0) (EC 6.2.1.3), no gene assigned.
- ATP + CoA + fa4 => PPi + AMP + Anteiso-C15:0 CoA in the cytosol. fatty-acid--CoA ligase (anteiso-C15:0) (EC 6.2.1.3), no gene assigned.
- ATP + CoA + fa3 => PPi + AMP + Iso-C15:0 CoA in the cytosol. fatty-acid--CoA ligase (Iso-C15:0) (EC 6.2.1.3), no gene assigned.
- ATP + CoA + fa6 => PPi + AMP + Iso-C16:0 CoA in the cytosol. fatty-acid--CoA ligase (Iso-C16:0) (EC 6.2.1.3), no gene assigned.
- ATP + CoA + fa11 => PPi + AMP + Iso-C17:0 CoA in the cytosol. fatty-acid--CoA ligase (Iso-C17:0) (EC 6.2.1.3), no gene assigned.
- ATP + CoA + Oleate => PPi + H+ + AMP + cis-octadec-9-enoyl-coa in the cytosol. acyl coa transferase (c18:1(c9)) (EC 6.2.1.3), no gene assigned.